Biotin metabolism in Photorhabdus luminescens NBAII H75HRPL105
Subsystem of AGORA2 Photorhabdus luminescens NBAII H75HRPL105, a genome-scale metabolic model of Photorhabdus luminescens NBAII H75HRPL105, version 2.01. It holds 5 reactions and 8 genes.
Reactions are grouped by the subsystem they have in other AGORA2 strains.

1. 8-amino-7-oxononanoate synthase, EC 2.3.1.47
   L-alanine + H+ + Pimeloyl-CoA ⇌ 8-Amino-7-oxononanoate + CO2 + CoA  (cytoplasm)
   Genes: X537_RS09915

2. adenosylmethionine-8-amino-7-oxononanoate transaminase, EC 2.6.1.62
   8-Amino-7-oxononanoate + S-Adenosyl-L-methionine ⇌ S-Adenosyl-4-methylthio-2-oxobutanoate + 7,8-Diaminononanoate  (cytoplasm)
   Genes: X537_RS09925

3. dethiobiotin synthase, EC 6.3.3.3
   ATP + CO2 + 7,8-Diaminononanoate → ADP + Dethiobiotin + 3 H+ + phosphate  (cytoplasm)
   Genes: X537_RS00290 or X537_RS09905

4. Biotin synthase, EC 2.8.1.6
   S-Adenosyl-L-methionine + Dethiobiotin + Sulfur → Biotin + 5-Deoxyadenosine + H+ + L-methionine  (cytoplasm)
   Genes: X537_RS09920

5. biotin-carboxyl-carrier-protein:carbon-dioxide ligase (ADP-forming)
   Holocarboxylase (biotin covalent bound to Lys residue of apoC) + ATP + Bicarbonate → ADP + Carboxybiotin-carboxyl-carrier protein + H+ + phosphate  (cytoplasm)
   Genes: X537_RS04610 and unknown gene and X537_RS15000 and X537_RS04605

Genes: X537_RS09925, X537_RS09915, X537_RS04610, X537_RS15000, X537_RS04605, X537_RS09920, X537_RS00290, X537_RS09905